Biosynthesis of secondary metabolites - Pararhodospirillum photometricum (part 1 of 3)
KEGG pathway rpm01110
Organism: Pararhodospirillum photometricum (Prokaryotes > Bacteria > Alphaproteobacteria > Pararhodospirillum)
Genes are placed on KEGG's reference pathway by orthology. The organism may not use every step.
Only part of this genome's gene assignments is listed here.
Class: Pathway map

Valine/isoleucine biosynthesis, pyruvate => valine / 2-oxobutanoate => isoleucine (module M00019, complete in this genome):
1) Pyruvate <=> (S)-2-Acetolactate. (S)-2-Acetolactate + CO2 <=> 2 Pyruvate (R00226, EC 2.2.1.6). Catalysed by acetolactate synthase I/II/III large subunit: RSPPHO_00840, RSPPHO_01278; acetolactate synthase I/III small subunit: RSPPHO_01279.
2) (S)-2-Acetolactate <=> 3-Hydroxy-3-methyl-2-oxobutanoic acid (R05071, EC 1.1.1.86). Catalysed by ketol-acid reductoisomerase: ilvC (RSPPHO_01280).
3) 3-Hydroxy-3-methyl-2-oxobutanoic acid <=> (R)-2,3-Dihydroxy-3-methylbutanoate. (R)-2,3-Dihydroxy-3-methylbutanoate + NADP+ <=> 3-Hydroxy-3-methyl-2-oxobutanoic acid + NADPH + H+ (R04440, EC 1.1.1.86). Catalysed by ketol-acid reductoisomerase: ilvC.
* Alternative to steps 2-3: (S)-2-Acetolactate => (R)-2,3-Dihydroxy-3-methylbutanoate. (R)-2,3-Dihydroxy-3-methylbutanoate + NADP+ <=> (S)-2-Acetolactate + NADPH + H+ (R04439, EC 1.1.1.86). Catalysed by ketol-acid reductoisomerase: ilvC.
4) (R)-2,3-Dihydroxy-3-methylbutanoate <=> 3-Methyl-2-oxobutanoic acid. (R)-2,3-Dihydroxy-3-methylbutanoate <=> 3-Methyl-2-oxobutanoic acid + H2O (R04441, EC 4.2.1.9). Catalysed by dihydroxy-acid dehydratase: ilvD (RSPPHO_02690).
5) 3-Methyl-2-oxobutanoic acid <=> L-Valine. L-Valine + 2-Oxoglutarate <=> 3-Methyl-2-oxobutanoic acid + L-Glutamate (R01214, EC 2.6.1.42). Catalysed by branched-chain amino acid aminotransferase: RSPPHO_00760, RSPPHO_02087.
6) New starting compound: 2-Oxobutanoate <=> (S)-2-Aceto-2-hydroxybutanoate. Pyruvate + 2-Oxobutanoate <=> (S)-2-Aceto-2-hydroxybutanoate + CO2 (R08648, EC 2.2.1.6). Catalysed by acetolactate synthase I/II/III large subunit: RSPPHO_00840, RSPPHO_01278; acetolactate synthase I/III small subunit: RSPPHO_01279.
7) (S)-2-Aceto-2-hydroxybutanoate <=> (R)-3-Hydroxy-3-methyl-2-oxopentanoate (R05069, EC 1.1.1.86). Catalysed by ketol-acid reductoisomerase: ilvC.
8) (R)-3-Hydroxy-3-methyl-2-oxopentanoate <=> (R)-2,3-Dihydroxy-3-methylpentanoate. (R)-2,3-Dihydroxy-3-methylpentanoate + NADP+ <=> (R)-3-Hydroxy-3-methyl-2-oxopentanoate + NADPH + H+ (R05068, EC 1.1.1.86). Catalysed by ketol-acid reductoisomerase: ilvC.
9) (R)-2,3-Dihydroxy-3-methylpentanoate <=> (S)-3-Methyl-2-oxopentanoic acid. (R)-2,3-Dihydroxy-3-methylpentanoate <=> (S)-3-Methyl-2-oxopentanoic acid + H2O (R05070, EC 4.2.1.9). Catalysed by dihydroxy-acid dehydratase: ilvD.
10) (S)-3-Methyl-2-oxopentanoic acid <=> L-Isoleucine. L-Isoleucine + 2-Oxoglutarate <=> (S)-3-Methyl-2-oxopentanoic acid + L-Glutamate (R02199, EC 2.6.1.42). Catalysed by branched-chain amino acid aminotransferase: RSPPHO_00760, RSPPHO_02087.

Histidine biosynthesis, PRPP => histidine (module M00026, complete in this genome):
1) 5-Phospho-alpha-D-ribose 1-diphosphate <=> 1-(5-Phospho-D-ribosyl)-ATP. 1-(5-Phospho-D-ribosyl)-ATP + Diphosphate <=> ATP + 5-Phospho-alpha-D-ribose 1-diphosphate (R01071, EC 2.4.2.17). Catalysed by ATP phosphoribosyltransferase: hisG (RSPPHO_00519); ATP phosphoribosyltransferase regulatory subunit: hisZ (RSPPHO_01871).
2) 1-(5-Phospho-D-ribosyl)-ATP <=> Phosphoribosyl-AMP. 1-(5-Phospho-D-ribosyl)-ATP + H2O <=> Phosphoribosyl-AMP + Diphosphate (R04035, EC 3.6.1.31). Catalysed by phosphoribosyl-ATP pyrophosphohydrolase: hisE (RSPPHO_01064).
3) Phosphoribosyl-AMP <=> 5-(5-Phospho-D-ribosylaminoformimino)-1-(5-phosphoribosyl)-imidazole-4-carboxamide. Phosphoribosyl-AMP + H2O <=> 5-(5-Phospho-D-ribosylaminoformimino)-1-(5-phosphoribosyl)-imidazole-4-carboxamide (R04037, EC 3.5.4.19). Catalysed by phosphoribosyl-AMP cyclohydrolase: hisI (RSPPHO_00133).
4) 5-(5-Phospho-D-ribosylaminoformimino)-1-(5-phosphoribosyl)-imidazole-4-carboxamide <=> N-(5'-Phospho-D-1'-ribulosylformimino)-5-amino-1-(5''-phospho-D-ribosyl)-4-imidazolecarboxamide (R04640, EC 5.3.1.16). Catalysed by phosphoribosylformimino-5-aminoimidazole carboxamide ribotide isomerase: hisA (RSPPHO_01062).
5) N-(5'-Phospho-D-1'-ribulosylformimino)-5-amino-1-(5''-phospho-D-ribosyl)-4-imidazolecarboxamide <=> D-erythro-1-(Imidazol-4-yl)glycerol 3-phosphate. N-(5'-Phospho-D-1'-ribulosylformimino)-5-amino-1-(5''-phospho-D-ribosyl)-4-imidazolecarboxamide + L-Glutamine <=> D-erythro-1-(Imidazol-4-yl)glycerol 3-phosphate + 1-(5'-Phosphoribosyl)-5-amino-4-imidazolecarboxamide + L-Glutamate (R04558, EC 4.3.2.10). Catalysed by imidazole glycerol-phosphate synthase subunit HisF: hisF (RSPPHO_01063); imidazole glycerol-phosphate synthase subunit HisH: hisH (RSPPHO_01061).
6) D-erythro-1-(Imidazol-4-yl)glycerol 3-phosphate <=> 3-(Imidazol-4-yl)-2-oxopropyl phosphate. D-erythro-1-(Imidazol-4-yl)glycerol 3-phosphate <=> 3-(Imidazol-4-yl)-2-oxopropyl phosphate + H2O (R03457, EC 4.2.1.19). Catalysed by imidazoleglycerol-phosphate dehydratase: hisB (RSPPHO_01060).
7) 3-(Imidazol-4-yl)-2-oxopropyl phosphate <=> L-Histidinol phosphate. L-Histidinol phosphate + 2-Oxoglutarate <=> 3-(Imidazol-4-yl)-2-oxopropyl phosphate + L-Glutamate (R03243, EC 2.6.1.9). Catalysed by histidinol-phosphate aminotransferase: hisC (RSPPHO_02633).
8) L-Histidinol phosphate <=> L-Histidinol. L-Histidinol phosphate + H2O <=> L-Histidinol + Orthophosphate (R03013, EC 3.1.3.15). Catalysed by histidinol-phosphatase: RSPPHO_01506.
9) L-Histidinol <=> L-Histidinal. L-Histidinol + NAD+ <=> L-Histidinal + NADH + H+ (R03012, EC 1.1.1.23). Catalysed by histidinol dehydrogenase: hisD (RSPPHO_00520).
10) L-Histidinal <=> L-Histidine. L-Histidinal + H2O + NAD+ <=> L-Histidine + NADH + H+ (R01163, EC 1.1.1.23). Catalysed by histidinol dehydrogenase: hisD.

Tryptophan biosynthesis, chorismate => tryptophan (module M00023, complete in this genome):
1) Chorismate <=> Anthranilate. Chorismate + Ammonia <=> Anthranilate + Pyruvate + H2O (R00985, EC 4.1.3.27). Catalysed by anthranilate synthase component I: RSPPHO_01265; anthranilate synthase component II: RSPPHO_00544. Alternatively: Chorismate + L-Glutamine <=> Anthranilate + Pyruvate + L-Glutamate (R00986, EC 4.1.3.27). Catalysed by anthranilate synthase component I: RSPPHO_01265; anthranilate synthase component II: RSPPHO_00544.
2) Anthranilate <=> N-(5-Phospho-D-ribosyl)anthranilate. N-(5-Phospho-D-ribosyl)anthranilate + Diphosphate <=> Anthranilate + 5-Phospho-alpha-D-ribose 1-diphosphate (R01073, EC 2.4.2.18). Catalysed by anthranilate phosphoribosyltransferase: trpD (RSPPHO_00543).
3) N-(5-Phospho-D-ribosyl)anthranilate <=> 1-(2-Carboxyphenylamino)-1-deoxy-D-ribulose 5-phosphate (R03509, EC 5.3.1.24). Catalysed by phosphoribosylanthranilate isomerase: trpF (RSPPHO_00303).
4) 1-(2-Carboxyphenylamino)-1-deoxy-D-ribulose 5-phosphate <=> Indoleglycerol phosphate. 1-(2-Carboxyphenylamino)-1-deoxy-D-ribulose 5-phosphate <=> Indoleglycerol phosphate + CO2 + H2O (R03508, EC 4.1.1.48). Catalysed by indole-3-glycerol phosphate synthase: trpC (RSPPHO_00542).
5) Indoleglycerol phosphate <=> L-Tryptophan. L-Serine + Indoleglycerol phosphate <=> L-Tryptophan + D-Glyceraldehyde 3-phosphate + H2O (R02722, EC 4.2.1.20). Catalysed by tryptophan synthase alpha chain: RSPPHO_02672; tryptophan synthase beta chain: RSPPHO_02671; tryptophan synthase beta chain: RSPPHO_01933.

Threonine biosynthesis, aspartate => homoserine => threonine (module M00018, complete in this genome):
1) L-Aspartate <=> 4-Phospho-L-aspartate. ATP + L-Aspartate <=> ADP + 4-Phospho-L-aspartate (R00480, EC 2.7.2.4). Catalysed by aspartate kinase: RSPPHO_00219.
2) 4-Phospho-L-aspartate <=> L-Aspartate 4-semialdehyde. L-Aspartate 4-semialdehyde + Orthophosphate + NADP+ <=> 4-Phospho-L-aspartate + NADPH + H+ (R02291, EC 1.2.1.11). Catalysed by aspartate-semialdehyde dehydrogenase: RSPPHO_02717.
3) L-Aspartate 4-semialdehyde <=> L-Homoserine. L-Homoserine + NAD+ <=> L-Aspartate 4-semialdehyde + NADH + H+ (R01773, EC 1.1.1.3). Catalysed by homoserine dehydrogenase: RSPPHO_01286. Alternatively: L-Homoserine + NADP+ <=> L-Aspartate 4-semialdehyde + NADPH + H+ (R01775, EC 1.1.1.3). Catalysed by homoserine dehydrogenase: RSPPHO_01286.
4) L-Homoserine <=> O-Phospho-L-homoserine. ATP + L-Homoserine <=> ADP + O-Phospho-L-homoserine (R01771, EC 2.7.1.39). Catalysed by homoserine kinase type II: thrB (RSPPHO_02684).
5) O-Phospho-L-homoserine <=> L-Threonine. O-Phospho-L-homoserine + H2O <=> L-Threonine + Orthophosphate (R01466, EC 4.2.3.1). Catalysed by threonine synthase: RSPPHO_00738.

Lycopene biosynthesis, geranylgeranyl-PP => lycopene (module M00097, complete in this genome):
1) Geranylgeranyl diphosphate <=> Prephytoene diphosphate. 2 Geranylgeranyl diphosphate <=> Diphosphate + Prephytoene diphosphate (R02065, EC 2.5.1.32). Catalysed by 15-cis-phytoene synthase: RSPPHO_01478, RSPPHO_02355.
2) Prephytoene diphosphate <=> 15-cis-Phytoene. Prephytoene diphosphate <=> Diphosphate + 15-cis-Phytoene (R04218, EC 2.5.1.32). Catalysed by 15-cis-phytoene synthase: RSPPHO_01478, RSPPHO_02355.
3) 15-cis-Phytoene <=> 15,9'-dicis-Phytofluene. Reaction R09653.
4) 15,9'-dicis-Phytofluene <=> 9,15,9'-tricis-zeta-Carotene. Reaction R09654.
5) 9,15,9'-tricis-zeta-Carotene <=> 9,9'-dicis-zeta-Carotene. Reaction R09655.
6) 9,9'-dicis-zeta-Carotene <=> 7,9,9'-tricis-Neurosporene. Reaction R09656.
7) 7,9,9'-tricis-Neurosporene <=> 7,9,7',9'-tetracis-Lycopene. Reaction R09658.
8) 7,9,7',9'-tetracis-Lycopene <=> Lycopene. Reaction R07512.
9) From the product of step 2: 15-cis-Phytoene <=> all-trans-Phytofluene. 15-cis-Phytoene + Acceptor <=> all-trans-Phytofluene + Reduced acceptor (R09692, EC 1.3.99.28, 1.3.99.29, 1.3.99.31). Catalysed by phytoene desaturase: RSPPHO_01479.
10) all-trans-Phytofluene <=> all-trans-zeta-Carotene. all-trans-Phytofluene + Acceptor <=> all-trans-zeta-Carotene + Reduced acceptor (R04787, EC 1.3.99.28, 1.3.99.29, 1.3.99.31). Catalysed by phytoene desaturase: RSPPHO_01479.
11) all-trans-zeta-Carotene <=> all-trans-Neurosporene. all-trans-zeta-Carotene + Reduced acceptor + Oxygen <=> all-trans-Neurosporene + 2 H2O + Acceptor (R04798, EC 1.3.99.26, 1.3.99.28, 1.3.99.31). Catalysed by phytoene desaturase: RSPPHO_01479.
12) all-trans-Neurosporene <=> Lycopene. all-trans-Neurosporene + Reduced acceptor + Oxygen <=> Lycopene + Acceptor + 2 H2O (R04800, EC 1.3.99.26, 1.3.99.31). Catalysed by phytoene desaturase: RSPPHO_01479.

Leucine biosynthesis, 2-oxoisovalerate => 2-oxoisocaproate (module M00432, complete in this genome):
1) 3-Methyl-2-oxobutanoic acid + Acetyl-CoA <=> alpha-Isopropylmalate. alpha-Isopropylmalate + CoA <=> Acetyl-CoA + 3-Methyl-2-oxobutanoic acid + H2O (R01213, EC 2.3.3.13). Catalysed by 2-isopropylmalate synthase: RSPPHO_01762, RSPPHO_01938, leuA (RSPPHO_03122).
2) alpha-Isopropylmalate <=> (2R,3S)-3-Isopropylmalate. alpha-Isopropylmalate <=> 2-Isopropylmaleate + H2O (R03968, EC 4.2.1.33). Catalysed by 3-isopropylmalate/(R)-2-methylmalate dehydratase large subunit: leuC (RSPPHO_02111); 3-isopropylmalate/(R)-2-methylmalate dehydratase small subunit: leuD (RSPPHO_02108). Then: (2R,3S)-3-Isopropylmalate <=> 2-Isopropylmaleate + H2O (R04001, EC 4.2.1.33). Catalysed by 3-isopropylmalate/(R)-2-methylmalate dehydratase large subunit: leuC; 3-isopropylmalate/(R)-2-methylmalate dehydratase small subunit: leuD.
3) (2R,3S)-3-Isopropylmalate => 4-Methyl-2-oxopentanoate. (2R,3S)-3-Isopropylmalate + NAD+ <=> (2S)-2-Isopropyl-3-oxosuccinate + NADH + H+ (R04426, EC 1.1.1.85). Catalysed by 3-isopropylmalate dehydrogenase: leuB (RSPPHO_00357). Then: 4-Methyl-2-oxopentanoate + CO2 <=> (2S)-2-Isopropyl-3-oxosuccinate (R01652). Non-enzymatic.

dTDP-L-Rha biosynthesis, Glc-1P => dTDP-L-Rha (module M00793, complete in this genome):
1) D-Glucose 1-phosphate <=> dTDP-glucose. dTTP + D-Glucose 1-phosphate <=> Diphosphate + dTDP-glucose (R02328, EC 2.7.7.24). Catalysed by glucose-1-phosphate thymidylyltransferase: RSPPHO_03248.
2) dTDP-glucose <=> dTDP-4-oxo-6-deoxy-D-glucose. dTDP-glucose <=> dTDP-4-oxo-6-deoxy-D-glucose + H2O (R06513, EC 4.2.1.46). Catalysed by dTDP-glucose 4,6-dehydratase: RSPPHO_03251.
3) dTDP-4-oxo-6-deoxy-D-glucose <=> dTDP-4-dehydro-beta-L-rhamnose (R06514, EC 5.1.3.13). Catalysed by dTDP-4-dehydrorhamnose 3,5-epimerase: rfbC (RSPPHO_01176), RSPPHO_02448.
4) dTDP-4-dehydro-beta-L-rhamnose <=> dTDP-L-rhamnose. dTDP-L-rhamnose + NADP+ <=> dTDP-4-dehydro-beta-L-rhamnose + NADPH + H+ (R02777, EC 1.1.1.133). Catalysed by dTDP-4-dehydrorhamnose reductase: RSPPHO_03250.

Phenylalanine biosynthesis, chorismate => phenylpyruvate => phenylalanine (module M00024, complete in this genome):
1) Chorismate <=> Prephenate (R01715, EC 5.4.99.5). Catalysed by chorismate mutase: RSPPHO_02773.
2) Prephenate <=> Phenylpyruvate. Prephenate <=> Phenylpyruvate + H2O + CO2 (R01373, EC 4.2.1.51). Catalysed by prephenate dehydratase: RSPPHO_00849.
3) Phenylpyruvate <=> L-Phenylalanine. L-Phenylalanine + 2-Oxoglutarate <=> Phenylpyruvate + L-Glutamate (R00694, EC 2.6.1.1, 2.6.1.57, 2.6.1.9). Catalysed by aspartate aminotransferase: RSPPHO_01344, RSPPHO_01991; histidinol-phosphate aminotransferase: hisC; aromatic-amino-acid transaminase: RSPPHO_02217.

Tyrosine biosynthesis, chorismate => arogenate => tyrosine (module M00040, complete in this genome):
1) Chorismate <=> Prephenate. Reaction R01715 (RSPPHO_02773), as in step 1 of module M00024.
2) Prephenate <=> L-Arogenate. Oxaloacetate + L-Arogenate <=> L-Aspartate + Prephenate (R01731, EC 2.6.1.57). Catalysed by aromatic-amino-acid transaminase: RSPPHO_02217.
3) L-Arogenate <=> L-Tyrosine. L-Arogenate + NAD+ <=> L-Tyrosine + CO2 + NADH + H+ (R00732, EC 1.3.1.43). Catalysed by cyclohexadieny/prephenate dehydrogenase: RSPPHO_02634.

Cysteine biosynthesis, serine => cysteine (module M00021, complete in this genome):
1) L-Serine <=> O-Acetyl-L-serine. L-Serine + Acetyl-CoA <=> O-Acetyl-L-serine + CoA (R00586, EC 2.3.1.30). Catalysed by serine O-acetyltransferase: RSPPHO_01575, RSPPHO_02830.
2) O-Acetyl-L-serine + Hydrogen sulfide <=> L-Cysteine. O-Acetyl-L-serine + Hydrogen sulfide <=> L-Cysteine + Acetate (R00897, EC 2.5.1.47). Catalysed by cysteine synthase: RSPPHO_00129.

Riboflavin biosynthesis, plants and bacteria, GTP => riboflavin/FMN/FAD (module M00125, partly present):
1) GTP <=> 2,5-Diamino-6-(5-phospho-D-ribosylamino)pyrimidin-4(3H)-one. GTP + 4 H2O <=> Formate + 2,5-Diamino-6-(5-phospho-D-ribosylamino)pyrimidin-4(3H)-one + 2 Orthophosphate (R00425, EC 3.5.4.25). Catalysed by GTP cyclohydrolase II: RSPPHO_01053; 3,4-dihydroxy 2-butanone 4-phosphate synthase / GTP cyclohydrolase II: RSPPHO_00914.
2) 2,5-Diamino-6-(5-phospho-D-ribosylamino)pyrimidin-4(3H)-one <=> 5-Amino-6-(5'-phosphoribosylamino)uracil. 2,5-Diamino-6-(5-phospho-D-ribosylamino)pyrimidin-4(3H)-one + H2O <=> 5-Amino-6-(5'-phosphoribosylamino)uracil + Ammonia (R03459, EC 3.5.4.26). Catalysed by diaminohydroxyphosphoribosylaminopyrimidine deaminase / 5-amino-6-(5-phosphoribosylamino)uracil reductase: RSPPHO_00916.
3) 5-Amino-6-(5'-phosphoribosylamino)uracil <=> 5-Amino-6-(5'-phospho-D-ribitylamino)uracil. 5-Amino-6-(5'-phospho-D-ribitylamino)uracil + NADP+ <=> 5-Amino-6-(5'-phosphoribosylamino)uracil + NADPH + H+ (R03458, EC 1.1.1.193). Catalysed by diaminohydroxyphosphoribosylaminopyrimidine deaminase / 5-amino-6-(5-phosphoribosylamino)uracil reductase: RSPPHO_00916.
4) 5-Amino-6-(5'-phospho-D-ribitylamino)uracil <=> 5-Amino-6-(1-D-ribitylamino)uracil. Reaction R07280.
5) New starting compound: D-Ribulose 5-phosphate <=> L-3,4-Dihydroxybutan-2-one 4-phosphate. D-Ribulose 5-phosphate <=> L-3,4-Dihydroxybutan-2-one 4-phosphate + Formate (R07281, EC 4.1.99.12). Catalysed by 3,4-dihydroxy 2-butanone 4-phosphate synthase / GTP cyclohydrolase II: RSPPHO_00914.
6) 5-Amino-6-(1-D-ribitylamino)uracil + L-3,4-Dihydroxybutan-2-one 4-phosphate <=> 6,7-Dimethyl-8-(D-ribityl)lumazine. 5-Amino-6-(1-D-ribitylamino)uracil + L-3,4-Dihydroxybutan-2-one 4-phosphate <=> 6,7-Dimethyl-8-(D-ribityl)lumazine + 2 H2O + Orthophosphate (R04457, EC 2.5.1.78). Catalysed by 6,7-dimethyl-8-ribityllumazine synthase: RSPPHO_00913.
7) 6,7-Dimethyl-8-(D-ribityl)lumazine <=> Riboflavin. 2 6,7-Dimethyl-8-(D-ribityl)lumazine <=> Riboflavin + 5-Amino-6-(1-D-ribitylamino)uracil (R00066, EC 2.5.1.9). Catalysed by riboflavin synthase: RSPPHO_00915.
8) Riboflavin <=> FMN. ATP + Riboflavin <=> ADP + FMN (R00549, EC 2.7.1.26). Catalysed by riboflavin kinase / FMN adenylyltransferase: RSPPHO_02541.
9) FMN <=> FAD. ATP + FMN <=> Diphosphate + FAD (R00161, EC 2.7.7.2). Catalysed by riboflavin kinase / FMN adenylyltransferase: RSPPHO_02541.

Heme biosynthesis, plants and bacteria, glutamate => heme (module M00121, partly present):
1) L-Glutamate <=> L-Glutamyl-tRNA(Glu). tRNA(Glu) + L-Glutamate + ATP <=> L-Glutamyl-tRNA(Glu) + Diphosphate + AMP (R05578, EC 6.1.1.17). Catalysed by glutamyl-tRNA synthetase: gltX1 (RSPPHO_00650), gltX2 (RSPPHO_01185).
2) L-Glutamyl-tRNA(Glu) <=> (S)-4-Amino-5-oxopentanoate. L-Glutamyl-tRNA(Glu) + NADPH + H+ <=> (S)-4-Amino-5-oxopentanoate + tRNA(Glu) + NADP+ (R04109, EC 1.2.1.70). Catalysed by glutamyl-tRNA reductase: hemA (RSPPHO_01677).
3) (S)-4-Amino-5-oxopentanoate <=> 5-Aminolevulinate. Reaction R02272.
4) 5-Aminolevulinate <=> Porphobilinogen. 2 5-Aminolevulinate <=> Porphobilinogen + 2 H2O (R00036, EC 4.2.1.24). Catalysed by porphobilinogen synthase: hemB (RSPPHO_02030).
5) Porphobilinogen <=> Hydroxymethylbilane. 4 Porphobilinogen + H2O <=> Hydroxymethylbilane + 4 Ammonia (R00084, EC 2.5.1.61). Catalysed by hydroxymethylbilane synthase: RSPPHO_02495.
6) Hydroxymethylbilane <=> Uroporphyrinogen III. Hydroxymethylbilane <=> Uroporphyrinogen III + H2O (R03165, EC 4.2.1.75). Catalysed by uroporphyrinogen-III synthase: RSPPHO_02494.
7) Uroporphyrinogen III <=> Coproporphyrinogen III. Uroporphyrinogen III <=> Coproporphyrinogen III + 4 CO2 (R03197, EC 4.1.1.37). Catalysed by uroporphyrinogen decarboxylase: hemE (RSPPHO_00921).
8) Coproporphyrinogen III <=> Protoporphyrinogen IX. Coproporphyrinogen III + 2 S-Adenosyl-L-methionine <=> Protoporphyrinogen IX + 2 CO2 + 2 L-Methionine + 2 5'-Deoxyadenosine (R06895, EC 1.3.98.3). Catalysed by oxygen-independent coproporphyrinogen III oxidase: RSPPHO_01630.
9) Protoporphyrinogen IX => Protoporphyrin. Reaction R03222 or R09489 or R12605.
10) Protoporphyrin <=> Heme. Protoporphyrin + Fe2+ <=> Heme + 2 H+ (R00310, EC 4.98.1.1). Catalysed by protoporphyrin/coproporphyrin ferrochelatase: RSPPHO_00920.

C5 isoprenoid biosynthesis, non-mevalonate pathway (module M00096, partly present):
1) D-Glyceraldehyde 3-phosphate + Pyruvate <=> 1-Deoxy-D-xylulose 5-phosphate. Pyruvate + D-Glyceraldehyde 3-phosphate <=> 1-Deoxy-D-xylulose 5-phosphate + CO2 (R05636, EC 2.2.1.7). Catalysed by 1-deoxy-D-xylulose-5-phosphate synthase: dxs2 (RSPPHO_01449).
2) 1-Deoxy-D-xylulose 5-phosphate <=> 2-C-Methyl-D-erythritol 4-phosphate. 2-C-Methyl-D-erythritol 4-phosphate + NADP+ <=> 1-Deoxy-D-xylulose 5-phosphate + NADPH + H+ (R05688, EC 1.1.1.267). Catalysed by 1-deoxy-D-xylulose-5-phosphate reductoisomerase: RSPPHO_00151.
3) 2-C-Methyl-D-erythritol 4-phosphate <=> 4-(Cytidine 5'-diphospho)-2-C-methyl-D-erythritol. 2-C-Methyl-D-erythritol 4-phosphate + CTP <=> 4-(Cytidine 5'-diphospho)-2-C-methyl-D-erythritol + Diphosphate (R05633, EC 2.7.7.60). Catalysed by 2-C-methyl-D-erythritol 4-phosphate cytidylyltransferase / 2-C-methyl-D-erythritol 2,4-cyclodiphosphate synthase: ispDF (RSPPHO_01955).
4) 4-(Cytidine 5'-diphospho)-2-C-methyl-D-erythritol <=> 2-Phospho-4-(cytidine 5'-diphospho)-2-C-methyl-D-erythritol. 4-(Cytidine 5'-diphospho)-2-C-methyl-D-erythritol + ATP <=> 2-Phospho-4-(cytidine 5'-diphospho)-2-C-methyl-D-erythritol + ADP (R05634, EC 2.7.1.148). Catalysed by 4-diphosphocytidyl-2-C-methyl-D-erythritol kinase: ispE (RSPPHO_01404).
5) 2-Phospho-4-(cytidine 5'-diphospho)-2-C-methyl-D-erythritol <=> 2-C-Methyl-D-erythritol 2,4-cyclodiphosphate. 2-Phospho-4-(cytidine 5'-diphospho)-2-C-methyl-D-erythritol <=> 2-C-Methyl-D-erythritol 2,4-cyclodiphosphate + CMP (R05637, EC 4.6.1.12). Catalysed by 2-C-methyl-D-erythritol 4-phosphate cytidylyltransferase / 2-C-methyl-D-erythritol 2,4-cyclodiphosphate synthase: ispDF.
6) 2-C-Methyl-D-erythritol 2,4-cyclodiphosphate <=> 1-Hydroxy-2-methyl-2-butenyl 4-diphosphate. 2-C-Methyl-D-erythritol 2,4-cyclodiphosphate + 2 Reduced ferredoxin <=> 1-Hydroxy-2-methyl-2-butenyl 4-diphosphate + H2O + 2 Oxidized ferredoxin (R08689, EC 1.17.7.1). Catalysed by (E)-4-hydroxy-3-methylbut-2-enyl-diphosphate synthase: ispG (RSPPHO_00301). Alternatively: 1-Hydroxy-2-methyl-2-butenyl 4-diphosphate + H2O + Oxidized flavodoxin <=> 2-C-Methyl-D-erythritol 2,4-cyclodiphosphate + Reduced flavodoxin (R10859, EC 1.17.7.3). Catalysed by (E)-4-hydroxy-3-methylbut-2-enyl-diphosphate synthase: ispG.
7) 1-Hydroxy-2-methyl-2-butenyl 4-diphosphate <=> Isopentenyl diphosphate. 1-Hydroxy-2-methyl-2-butenyl 4-diphosphate + 2 Reduced ferredoxin + 2 H+ <=> Isopentenyl diphosphate + 2 Oxidized ferredoxin + H2O (R05884, EC 1.17.7.4). Catalysed by 4-hydroxy-3-methylbut-2-en-1-yl diphosphate reductase: RSPPHO_01950.
8) Isopentenyl diphosphate <=> Dimethylallyl diphosphate. Reaction R01123.

Lysine biosynthesis, DAP aminotransferase pathway, aspartate => lysine (module M00527, partly present):
1) L-Aspartate <=> 4-Phospho-L-aspartate. Reaction R00480 (RSPPHO_00219), as in step 1 of module M00018.
2) 4-Phospho-L-aspartate <=> L-Aspartate 4-semialdehyde. Reaction R02291 (RSPPHO_02717), as in step 2 of module M00018.
3) L-Aspartate 4-semialdehyde <=> (2S,4S)-4-Hydroxy-2,3,4,5-tetrahydrodipicolinate. L-Aspartate 4-semialdehyde + Pyruvate <=> (2S,4S)-4-Hydroxy-2,3,4,5-tetrahydrodipicolinate + H2O (R10147, EC 4.3.3.7). Catalysed by 4-hydroxy-tetrahydrodipicolinate synthase: RSPPHO_00734.
4) (2S,4S)-4-Hydroxy-2,3,4,5-tetrahydrodipicolinate <=> 2,3,4,5-Tetrahydrodipicolinate. 2,3,4,5-Tetrahydrodipicolinate + NAD+ + H2O <=> (2S,4S)-4-Hydroxy-2,3,4,5-tetrahydrodipicolinate + NADH + H+ (R04198, EC 1.17.1.8). Catalysed by 4-hydroxy-tetrahydrodipicolinate reductase: RSPPHO_02376. Alternatively: 2,3,4,5-Tetrahydrodipicolinate + NADP+ + H2O <=> (2S,4S)-4-Hydroxy-2,3,4,5-tetrahydrodipicolinate + NADPH + H+ (R04199, EC 1.17.1.8). Catalysed by 4-hydroxy-tetrahydrodipicolinate reductase: RSPPHO_02376.
5) 2,3,4,5-Tetrahydrodipicolinate <=> LL-2,6-Diaminoheptanedioate. Reaction R07613.
6) LL-2,6-Diaminoheptanedioate <=> meso-2,6-Diaminoheptanedioate (R02735, EC 5.1.1.7). Catalysed by diaminopimelate epimerase: RSPPHO_01728.
7) meso-2,6-Diaminoheptanedioate <=> L-Lysine. meso-2,6-Diaminoheptanedioate <=> L-Lysine + CO2 (R00451, EC 4.1.1.20). Catalysed by diaminopimelate decarboxylase: RSPPHO_01503.

Ubiquinone biosynthesis, prokaryotes, chorismate (+ polyprenyl-PP) => ubiquinol (module M00117, partly present):
1) Chorismate <=> 4-Hydroxybenzoate. Reaction R01302.
2) 4-Hydroxybenzoate + all-trans-Polyprenyl diphosphate <=> 4-Hydroxy-3-polyprenylbenzoate. all-trans-Polyprenyl diphosphate + 4-Hydroxybenzoate <=> 4-Hydroxy-3-polyprenylbenzoate + Diphosphate (R05000, EC 2.5.1.39). Catalysed by 4-hydroxybenzoate polyprenyltransferase: RSPPHO_02770.
3) 4-Hydroxy-3-polyprenylbenzoate <=> 2-Polyprenylphenol. 2-Polyprenylphenol + CO2 <=> 4-Hydroxy-3-polyprenylbenzoate (R04985, EC 4.1.1.98). Catalysed by 4-hydroxy-3-polyprenylbenzoate decarboxylase: RSPPHO_00774; flavin prenyltransferase: RSPPHO_01912.
4) 2-Polyprenylphenol <=> 2-Polyprenyl-6-hydroxyphenol. Reaction R08768.
5) 2-Polyprenyl-6-hydroxyphenol <=> 2-Polyprenyl-6-methoxyphenol. 2-Polyprenyl-6-hydroxyphenol + S-Adenosyl-L-methionine <=> 2-Polyprenyl-6-methoxyphenol + S-Adenosyl-L-homocysteine (R08769, EC 2.1.1.222). Catalysed by 2-polyprenyl-6-hydroxyphenyl methylase / 3-demethylubiquinone-9 3-methyltransferase: ubiG (RSPPHO_00218).
6) 2-Polyprenyl-6-methoxyphenol <=> 2-Methoxy-6-all-trans-polyprenyl-1,4-benzoquinol. 2-Polyprenyl-6-methoxyphenol + Oxygen <=> 2-Methoxy-6-all-trans-polyprenyl-1,4-benzoquinol + H2O (R12658, EC 1.14.13.-). Catalysed by 2-octaprenyl-6-methoxyphenol hydroxylase: RSPPHO_00779.
7) 2-Methoxy-6-all-trans-polyprenyl-1,4-benzoquinol <=> 5-Methoxy-2-methyl-3-(all-trans-polyprenyl)benzene-1,4-diol. S-Adenosyl-L-methionine + 2-Methoxy-6-all-trans-polyprenyl-1,4-benzoquinol <=> S-Adenosyl-L-homocysteine + 5-Methoxy-2-methyl-3-(all-trans-polyprenyl)benzene-1,4-diol (R09737, EC 2.1.1.201). Catalysed by demethylmenaquinone methyltransferase / 2-methoxy-6-polyprenyl-1,4-benzoquinol methylase: RSPPHO_01360, RSPPHO_02786.
8) 5-Methoxy-2-methyl-3-(all-trans-polyprenyl)benzene-1,4-diol <=> 3-Demethylubiquinol. 5-Methoxy-2-methyl-3-(all-trans-polyprenyl)benzene-1,4-diol + Reduced acceptor + Oxygen <=> 3-Demethylubiquinol + Acceptor + H2O (R12067, EC 1.14.99.60). Catalysed by 3-demethoxyubiquinol 3-hydroxylase: RSPPHO_01927.
9) 3-Demethylubiquinol <=> Ubiquinol. S-Adenosyl-L-methionine + 3-Demethylubiquinol <=> S-Adenosyl-L-homocysteine + Ubiquinol (R12657, EC 2.1.1.64). Catalysed by 2-polyprenyl-6-hydroxyphenyl methylase / 3-demethylubiquinone-9 3-methyltransferase: ubiG.

Siroheme biosynthesis, glutamyl-tRNA => siroheme (module M00846, partly present):
1) L-Glutamyl-tRNA(Glu) <=> (S)-4-Amino-5-oxopentanoate. Reaction R04109 (hemA), as in step 2 of module M00121.
2) (S)-4-Amino-5-oxopentanoate <=> 5-Aminolevulinate. Reaction R02272.
3) 5-Aminolevulinate <=> Porphobilinogen. Reaction R00036 (hemB), as in step 4 of module M00121.
4) Porphobilinogen <=> Hydroxymethylbilane. Reaction R00084 (RSPPHO_02495), as in step 5 of module M00121.
5) Hydroxymethylbilane <=> Uroporphyrinogen III. Reaction R03165 (RSPPHO_02494), as in step 6 of module M00121.
6) Uroporphyrinogen III <=> Precorrin 2. 2 S-Adenosyl-L-methionine + Uroporphyrinogen III <=> 2 S-Adenosyl-L-homocysteine + Precorrin 2 (R03194, EC 2.1.1.107). Catalysed by uroporphyrin-III C-methyltransferase / precorrin-2 dehydrogenase / sirohydrochlorin ferrochelatase: cysG (RSPPHO_00687); uroporphyrin-III C-methyltransferase: RSPPHO_00740.
7) Precorrin 2 <=> Sirohydrochlorin. Precorrin 2 + NAD+ <=> Sirohydrochlorin + NADH + H+ (R03947, EC 1.3.1.76). Catalysed by uroporphyrin-III C-methyltransferase / precorrin-2 dehydrogenase / sirohydrochlorin ferrochelatase: cysG.
8) Sirohydrochlorin <=> Siroheme. Siroheme + 2 H+ <=> Fe2+ + Sirohydrochlorin (R02864, EC 4.99.1.4). Catalysed by uroporphyrin-III C-methyltransferase / precorrin-2 dehydrogenase / sirohydrochlorin ferrochelatase: cysG.

Ubiquinone biosynthesis, O2-independent, prokaryotes, chorismate (+ polyprenyl-PP) => ubiquinol (module M00989, partly present):
1) Chorismate <=> 4-Hydroxybenzoate. Reaction R01302.
